AGORA 1.03 Ruminococcus albus 7 = DSM 20455: Unassigned
Organism: Ruminococcus albus 7 = DSM 20455
4 reactions and 6 genes.

reaction | equation | compartment | EC | gene rule | PMID
Oxaloacetate Decarboxylase | proton + Oxaloacetate -> carbon dioxide + pyruvate | cytosol | 1.1.1.38, 1.1.1.40, 4.1.1.3 | g.242552.CDS.1366 or g.242552.CDS.3337 | -
ATP:(R)-Glycerate 3-Phosphotransferase Ec:2.7.1.31 | ATP + D-glycerate -> 3-Phospho-D-glycerate + ADP + proton | cytosol | - | (g.242552.CDS.2917 or g.242552.CDS.477) or g.242552.CDS.662 | -
Isocitrate:NADP+ Oxidoreductase (Decarboxylating) Ec:1.1.1.42 | Isocitrate + Nicotinamide adenine dinucleotide phosphate <-> oxalatosuccinate(3-) + proton + Nicotinamide adenine dinucleotide phosphate - reduced | cytosol | 1.1.1.42 | g.242552.CDS.541 | -
Oxalosuccinate:NADP+ Oxidoreductase (Decarboxylating) Ec:1.1.1.42 | oxalatosuccinate(3-) + proton -> 2-Oxoglutarate + carbon dioxide | cytosol | 1.1.1.42 | g.242552.CDS.541 | -